Cardiolipin Biosynthesis CL(11:0/i-13:0/21:0/i-21:0) (SMP0187294)

Organism: Homo sapiens
Category: Metabolite Pathway / Metabolic

Summary:
Cardiolipin (CL) is an important component of the inner mitochondrial membrane where it constitutes about 20% of the total lipid composition. It is essential for the optimal function of numerous enzymes that are involved in mitochondrial energy metabolism (Wikipedia). Cardiolipin biosynthesis occurs mainly in the mitochondria, but there also exists an alternative synthesis route for CDP-diacylglycerol that takes place in the endoplasmic reticulum. This second route may supplement this pathway. All membrane-localized enzymes are coloured dark green in the image. First, dihydroxyacetone phosphate (or glycerone phosphate) from glycolysis is used by the cytosolic enzyme glycerol-3-phosphate dehydrogenase [NAD(+)] to synthesize sn-glycerol 3-phosphate. Second, the mitochondrial outer membrane enzyme glycerol-3-phosphate acyltransferase esterifies an acyl-group to the sn-1 position of sn-glycerol 3-phosphate to form 1-acyl-sn-glycerol 3-phosphate (lysophosphatidic acid or LPA). Third, the enzyme 1-acyl-sn-glycerol-3-phosphate acyltransferase converts LPA into phosphatidic acid (PA or 1,2-diacyl-sn-glycerol 3-phosphate) by esterifying an acyl-group to the sn-2 position of the glycerol backbone. PA is then transferred to the inner mitochondrial membrane to continue cardiolipin synthesis. Fourth, magnesium-dependent phosphatidate cytidylyltransferase catalyzes the conversion of PA into CDP-diacylglycerol. Fifth, CDP-diacylglycerol--glycerol-3-phosphate 3-phosphatidyltransferase synthesizes phosphatidylglycerophosphate (PGP). Sixth, phosphatidylglycerophosphatase and protein-tyrosine phosphatase dephosphorylates PGP to form phosphatidylglycerol (PG). Last, cardiolipin synthase catalyzes the synthesis of cardiolipin by transferring a phosphatidyl group from a second CDP-diacylglycerol to PG. It requires a divalent metal cation cofactor.

References:
PMID 16678169, PMID 21173190, PMID 22409430, PMID 16460752, PMID 24549054, PMID 7772607, PMID 14702039, PMID 17974005